Terpenoid backbone biosynthesis in Terriglobus roseus (strain DSM 18391 / NRRL B-41598 / KBS 63)
Subsystem of Path2Models BMID000000142588, a genome-scale metabolic model of Terriglobus roseus (strain DSM 18391 / NRRL B-41598 / KBS 63). It holds 15 reactions and 11 genes.
The model assigns no subsystems; reactions are grouped by the KEGG pathway of their KEGG reaction, so a group may be only a fragment of its pathway. Arrows are two-way because the pipeline did not curate directions.

1. 1-Deoxy-D-xylulose-5-phosphate pyruvate-lyase (carboxylating) (MNXR1819_i), EC 2.2.1.7
   H(+) + pyruvate + D-glyceraldehyde 3-phosphate <=> CO(2) + 1-deoxy-D-xylulose 5-phosphate(2-)  (intracellular)
   Genes: Terro_3461

2. 1-Deoxy-D-xylulose-5-phosphate isomeroreductase (MNXR1818_i), EC 1.1.1.267
   H(+) + NADPH + 1-deoxy-D-xylulose 5-phosphate(2-) <=> 2-C-methyl-D-erythritol 4-phosphate(2-) + NADP(+)  (intracellular)
   Genes: Terro_0926

3. CTP: 2-C-Methyl-D-erythritol 4-phosphate cytidylyltransferase (MNXR3483_i), EC 2.7.7.60
   H(+) + diphosphate(3-) + 4-CDP-2-C-methyl-D-erythritol(2-) <=> H(+) + 2-C-methyl-D-erythritol 4-phosphate(2-) + CTP(3-)  (intracellular)
   Genes: Terro_0734

4. dimethyallyl diphosphate:NADP+ oxidoreductase (MNXR57608_i), EC 1.17.1.2
   Dimethylallyl diphosphate + H2O + NADP(+) <=> H(+) + NADPH + 1-hydroxy-2-methyl-2-(E)-butenyl 4-diphosphate  (intracellular)
   Genes: Terro_1977 or Terro_2343

5. (E)-4-hydroxy-3-methylbut-2-en-1-yl-diphosphate:oxidized ferredoxin oxidoreductase (hydrating) (MNXR57061_i), EC 1.17.7.1
   H(+) + 2-C-methyl-D-erythritol 2,4-cyclic diphosphate(2-) + 2 reduced ferredoxin <=> 2 oxidized ferredoxin + H2O + 1-hydroxy-2-methyl-2-(E)-butenyl 4-diphosphate  (intracellular)
   Genes: Terro_1092

6. R08210 (MNXR55241_i), EC 1.17.1.2
   Dimethylallyl diphosphate + H2O + NAD(+) <=> H(+) + NADH(2-) + 1-hydroxy-2-methyl-2-(E)-butenyl 4-diphosphate  (intracellular)
   Genes: Terro_1977 or Terro_2343

7. isopentenyl-diphosphate:NAD(P)+ oxidoreductase (MNXR57060_i), EC 1.17.1.2
   H2O + NADP(+) + Isopentenyl diphosphate <=> H(+) + NADPH + 1-hydroxy-2-methyl-2-(E)-butenyl 4-diphosphate  (intracellular)
   Genes: Terro_1977 or Terro_2343

8. isopentenyl-diphosphate:NAD+ oxidoreductase (MNXR55660_i), EC 1.17.1.2
   H2O + NAD(+) + Isopentenyl diphosphate <=> H(+) + NADH(2-) + 1-hydroxy-2-methyl-2-(E)-butenyl 4-diphosphate  (intracellular)
   Genes: Terro_1977 or Terro_2343

9. ATP:4-(Cytidine 5'-diphospho)-2-C-methyl-D-erythritol 2-phosphotransferase (MNXR1102_i), EC 2.7.1.148
   H(+) + 4-CDP-2-C-methyl-D-erythritol 2-phosphate + ADP <=> 4-CDP-2-C-methyl-D-erythritol(2-) + ATP  (intracellular)
   Genes: Terro_0535

10. 2-Phospho-4-(cytidine 5'-diphospho)-2-C-methyl-D-erythritol CMP-lyase (cyclizing) (MNXR3474_i), EC 4.6.1.12
   4-CDP-2-C-methyl-D-erythritol 2-phosphate <=> 2-C-methyl-D-erythritol 2,4-cyclic diphosphate(2-) + CMP  (intracellular)
   Genes: Terro_0733

11. GPPSYN-RXN (MNXR55238_i), EC 2.5.1.1, 2.5.1.10, 2.5.1.29
   Dimethylallyl diphosphate + Isopentenyl diphosphate <=> Geranyl diphosphate + diphosphate(3-)  (intracellular)
   Genes: Terro_3538

12. Geranyl-diphosphate:isopentenyl-diphosphate geranyltrans-transferase (MNXR55607_i), EC 2.5.1.1, 2.5.1.10, 2.5.1.29
   Geranyl diphosphate + Isopentenyl diphosphate <=> diphosphate(3-) + Farnesyl diphosphate  (intracellular)
   Genes: Terro_3538

13. (2E,6E)-farnesyl-diphosphate:isopentenyl-diphosphate cistransferase (adding 8 isopentenyl units) (MNXR55990_i), EC 2.5.1.31
   Farnesyl diphosphate + 8 Isopentenyl diphosphate <=> 8 diphosphate(3-) + Undecaprenyl diphosphate  (intracellular)
   Genes: Terro_0930

14. trans,trans-Farnesyl-diphosphate:isopentenyl-diphosphate farnesyltranstransferase (MNXR55435_i), EC 2.5.1.29
   Farnesyl diphosphate + Isopentenyl diphosphate <=> diphosphate(3-) + Geranylgeranyl diphosphate  (intracellular)
   Genes: Terro_3538

15. (2E,6E)-farnesyl-diphosphate:isopentenyl-diphosphate farnesyltranstransferase (adding 5 isopentenyl units) (MNXR55805_i), EC 2.5.1.90
   Farnesyl diphosphate + 5 Isopentenyl diphosphate <=> 5 diphosphate(3-) + all-trans-Octaprenyl diphosphate  (intracellular)
   Genes: Terro_1375

Genes: Terro_3461, Terro_0926, Terro_0734, Terro_0535, Terro_0733, Terro_1092, Terro_1977, Terro_2343, Terro_3538, Terro_0930, Terro_1375